One subsystem of Path2Models BMID000000140837, a genome-scale metabolic model of Brucella abortus (strain S19): 3 reactions and 7 genes.
The model assigns no subsystems; reactions are grouped by the KEGG pathway of their KEGG reaction, so a group may be only a fragment of its pathway. Arrows are two-way because the pipeline did not curate directions.

- CoA + acetoacetyl-CoA(4-) <-> 2 acetyl-CoA(4-) in the intracellular. Acetyl-CoA:acetyl-CoA C-acetyltransferase (EC 2.3.1.16, 2.3.1.9), encoded by BAbS19_I16650 or BAbS19_II04180 or BAbS19_II07320.
- acetoacetate + acetyl-CoA(4-) <-> (3S)-3-hydroxy-3-methylglutaryl-CoA(5-) in the intracellular. (S)-3-hydroxy-3-methylglutaryl-CoA acetoacetate-lyase (acetyl-CoA-forming) (EC 4.1.3.4), encoded by BAbS19_I00140 or MetaCyc_GHI6_14_MONOMER.
- (R)-3-hydroxybutanoate + NAD(+) <-> H(+) + NADH(2-) + acetoacetate in the intracellular. (R)-3-Hydroxybutanoate:NAD+ oxidoreductase (EC 1.1.1.30), encoded by BAbS19_I16720 or MetaCyc_GHI6_1671_MONOMER.

Subsystem: Synthesis and degradation of ketone bodies